Biosynthesis of steroids: Ubiquinone/Terpenoid-quinone biosynthesis in an organism or community that the file does not name
Subsystem of iMK_draft04 (jdtibochab/sensitivityAnalysis), a genome-scale metabolic model of an organism or community that the file does not name. It holds 9 reactions and 7 genes.
The model file names no subsystems; reactions are grouped by the subsystem or pathway that their identifiers have in BiGG, VMH, KEGG or MetaCyc, so a group may be only a fragment of its pathway.

reaction | equation | compartment | EC | gene rule | PMID
Delta-tocopherol methyltransferase | Delta-Tocopherol + S-Adenosyl-L-methionine => Beta-Tocopherol + H+ + S-Adenosyl-L-homocysteine | chloroplast | 2.1.1.95 | CylT014223-RA | -
Gamma-tocopherol methyltransferase | Gamma-Tocopherol + S-Adenosyl-L-methionine => Alpha-Tocopherol + H+ + S-Adenosyl-L-homocysteine | chloroplast | 2.1.1.95 | CylT014223-RA | -
Homogentisate solanesyltransferase | All-trans-Nonaprenyl diphosphate + H+ + Homogentisate C8H7O4 => 2-Methyl-6-solanyl-1,4-benzoquinol + CO2 + Diphosphate | chloroplast | - | CylT008575-RA | -
Homogentisate phytyltransferase | H+ + Homogentisate C8H7O4 + Phytyl diphosphate => 2-Methyl-6-phytylquinol + CO2 + Diphosphate | chloroplast | 2.5.1.115 | CylT005988-RA | -
2-methyl-6-phytylquinol methyltransferase | 2-Methyl-6-phytylquinol + S-Adenosyl-L-methionine => 2,3-Dimethyl-5-phytylquinol + H+ + S-Adenosyl-L-homocysteine | chloroplast | 2.1.1.295 | CylT010219-RA | -
Isochorismate synthase | Chorismate <=> Isochorismate | chloroplast | 5.4.4.2 | CylT006155-RA | -
2-succinyl-5-enolpyruvyl-6-hydroxy-3-cyclohexene-1-carboxylate synthase | 2-Oxoglutarate + H+ + Isochorismate => 2-Succinyl-5-enolpyruvyl-6-hydroxy-3-cyclohexene-1-carboxylate + CO2 | chloroplast | 2.2.1.9 | CylT006155-RA | -
O-succinylbenzoate-CoA ligase | ATP C10H12N5O13P3 + Coenzyme A + O-Succinylbenzoate => AMP C10H12N5O7P + Diphosphate + O-Succinylbenzoyl-CoA | peroxisome/glyoxysome | 6.2.1.26 | CylT016088-RA | -
P coumaroyl CoA formation | ATP C10H12N5O13P3 + Coenzyme A + Trans 4 Hydroxycinnamate => AMP C10H12N5O7P + Diphosphate + P coumaroyl CoA C30H38N7O18P3S1 | mitochondria | 6.2.1.12 | CylT011657-RA | -